Pathway: Glycolysis / Gluconeogenesis - Bradyrhizobium genosp. A
KEGG pathway bgea00010
Organism: Bradyrhizobium genosp. A (Prokaryotes > Bacteria > Alphaproteobacteria > Bradyrhizobium)
Derived from the reference map by orthology, which does not show that the pathway is active here.
Only part of this genome's gene assignments is listed here.
Class: Metabolism > Carbohydrate metabolism

Glycolysis is the process of converting glucose into pyruvate and generating small amounts of ATP (energy) and NADH (reducing power). It is a central pathway that produces important precursor metabolites: six-carbon compounds of glucose-6P and fructose-6P and three-carbon compounds of glycerone-P, glyceraldehyde-3P, glycerate-3P, phosphoenolpyruvate, and pyruvate. Acetyl-CoA, another important precursor metabolite, is produced by oxidative decarboxylation of pyruvate. When the enzyme genes of this pathway are examined in completely sequenced genomes, the reaction steps of three-carbon compounds from glycerone-P to pyruvate form a conserved core module, which is found in almost all organisms and which sometimes contains operon structures in bacterial genomes. Gluconeogenesis is a synthesis pathway of glucose from noncarbohydrate precursors. It is essentially a reversal of glycolysis with minor variations of alternative paths.

Gluconeogenesis, oxaloacetate => fructose-6P (module M00003, complete in this genome)
1. Oxaloacetate => Phosphoenolpyruvate. ATP + Oxaloacetate <=> ADP + Phosphoenolpyruvate + CO2 (R00341, EC 4.1.1.49). Catalysed by phosphoenolpyruvate carboxykinase (ATP): ACP2YP_03880.
2. Phosphoenolpyruvate <=> 2-Phospho-D-glycerate. 2-Phospho-D-glycerate <=> Phosphoenolpyruvate + H2O (R00658, EC 4.2.1.11). Catalysed by enolase 1/2/3: eno (ACP2YP_21390).
3. 2-Phospho-D-glycerate <=> 3-Phospho-D-glycerate (R01518, EC 5.4.2.11). Catalysed by 2,3-bisphosphoglycerate-dependent phosphoglycerate mutase: ACP2YP_01130.
4. 3-Phospho-D-glycerate <=> 3-Phospho-D-glyceroyl phosphate. Reaction R01512.
5. 3-Phospho-D-glyceroyl phosphate <=> D-Glyceraldehyde 3-phosphate. D-Glyceraldehyde 3-phosphate + Orthophosphate + NAD+ <=> 3-Phospho-D-glyceroyl phosphate + NADH + H+ (R01061, EC 1.2.1.12). Catalysed by glyceraldehyde 3-phosphate dehydrogenase (phosphorylating): gap (ACP2YP_35555).
6. D-Glyceraldehyde 3-phosphate <=> Glycerone phosphate (R01015, EC 5.3.1.1). Catalysed by triosephosphate isomerase (TIM): tpiA (ACP2YP_21455).
7. Glycerone phosphate + D-Glyceraldehyde 3-phosphate <=> D-Fructose 1,6-bisphosphate. D-Fructose 1,6-bisphosphate <=> Glycerone phosphate + D-Glyceraldehyde 3-phosphate (R01068, EC 4.1.2.13). Catalysed by fructose-bisphosphate aldolase, class II: fba (ACP2YP_10520), fba (ACP2YP_35565).
8. D-Fructose 1,6-bisphosphate => D-Fructose 6-phosphate. D-Fructose 1,6-bisphosphate + H2O <=> D-Fructose 6-phosphate + Orthophosphate (R00762, EC 3.1.3.11). Catalysed by fructose-1,6-bisphosphatase II / sedoheptulose-1,7-bisphosphatase: glpX (ACP2YP_19185).

Glycolysis (Embden-Meyerhof pathway), glucose => pyruvate (module M00001, partly present)
1. alpha-D-Glucose => alpha-D-Glucose 6-phosphate. ATP + alpha-D-Glucose <=> ADP + alpha-D-Glucose 6-phosphate (R01786, EC 2.7.1.2). Catalysed by glucokinase: glk (ACP2YP_20230).
2. alpha-D-Glucose 6-phosphate <=> D-Fructose 6-phosphate. Reaction R13199.
3. D-Fructose 6-phosphate => D-Fructose 1,6-bisphosphate. Reaction R00756 or R05805.
4. D-Fructose 1,6-bisphosphate <=> Glycerone phosphate + D-Glyceraldehyde 3-phosphate. Reaction R01068 (fba), as in step 7 of module M00003.
5. Glycerone phosphate <=> D-Glyceraldehyde 3-phosphate. Reaction R01015 (tpiA), as in step 6 of module M00003.
6. D-Glyceraldehyde 3-phosphate <=> 3-Phospho-D-glyceroyl phosphate. Reaction R01061 (gap), as in step 5 of module M00003.
7. 3-Phospho-D-glyceroyl phosphate <=> 3-Phospho-D-glycerate. Reaction R01512.
8. 3-Phospho-D-glycerate <=> 2-Phospho-D-glycerate. Reaction R01518 (ACP2YP_01130), as in step 3 of module M00003.
9. 2-Phospho-D-glycerate <=> Phosphoenolpyruvate. Reaction R00658 (eno), as in step 2 of module M00003.
10. Phosphoenolpyruvate => Pyruvate. ATP + Pyruvate <=> ADP + Phosphoenolpyruvate (R00200, EC 2.7.1.40). Catalysed by pyruvate kinase: pyk (ACP2YP_07540).

Further reactions
- Pyruvate + Thiamin diphosphate => 2-(alpha-Hydroxyethyl)thiamine diphosphate. Pyruvate + Thiamin diphosphate <=> 2-(alpha-Hydroxyethyl)thiamine diphosphate + CO2 (R00014, EC 1.2.4.1). Catalysed by pyruvate dehydrogenase E1 component subunit alpha: pdhA (ACP2YP_21365).
- 2-(alpha-Hydroxyethyl)thiamine diphosphate + Enzyme N6-(lipoyl)lysine <=> [Dihydrolipoyllysine-residue acetyltransferase] S-acetyldihydrolipoyllysine + Thiamin diphosphate (R03270, EC 1.2.4.1). Catalysed by pyruvate dehydrogenase E1 component subunit alpha: pdhA.
- [Dihydrolipoyllysine-residue acetyltransferase] S-acetyldihydrolipoyllysine <=> Acetyl-CoA + Enzyme N6-(dihydrolipoyl)lysine. Acetyl-CoA + Enzyme N6-(dihydrolipoyl)lysine <=> CoA + [Dihydrolipoyllysine-residue acetyltransferase] S-acetyldihydrolipoyllysine (R02569, EC 2.3.1.12). Catalysed by pyruvate dehydrogenase E2 component (dihydrolipoyllysine-residue acetyltransferase): ACP2YP_21345.
- Enzyme N6-(dihydrolipoyl)lysine <=> Enzyme N6-(lipoyl)lysine. Enzyme N6-(dihydrolipoyl)lysine + NAD+ <=> Enzyme N6-(lipoyl)lysine + NADH + H+ (R07618, EC 1.8.1.4). Catalysed by dihydrolipoyl dehydrogenase: lpdA (ACP2YP_02305), lpdA (ACP2YP_21340).
- beta-D-Glucose => beta-D-Glucose 6-phosphate. ATP + beta-D-Glucose <=> ADP + beta-D-Glucose 6-phosphate (R01600, EC 2.7.1.2). Catalysed by glucokinase: glk.
- Pyruvate <=> Phosphoenolpyruvate. ATP + Pyruvate + Orthophosphate <=> AMP + Phosphoenolpyruvate + Diphosphate (R00206, EC 2.7.9.1). Catalysed by pyruvate, orthophosphate dikinase: ppdK (ACP2YP_10315).
- Acetaldehyde <=> Acetate. Acetaldehyde + NAD+ + H2O <=> Acetate + NADH + H+ (R00710, EC 1.2.1.3). Catalysed by aldehyde dehydrogenase (NAD+): ACP2YP_05825.
- Ethanol <=> Acetaldehyde. Ethanol + NAD+ <=> Acetaldehyde + NADH + H+ (R00754, EC 1.1.1.1). Catalysed by S-(hydroxymethyl)glutathione dehydrogenase / alcohol dehydrogenase: ACP2YP_04240.
- D-Glucose 1-phosphate <=> alpha-D-Glucose 6-phosphate (R00959, EC 5.4.2.2). Catalysed by phosphoglucomutase: pgm (ACP2YP_09455).

Modules complete in this genome
- Glycolysis, core module involving three-carbon compounds (M00002)
- Gluconeogenesis, oxaloacetate => fructose-6P (M00003)
